# Nitrogen cycle - Staphylococcus felis
KEGG pathway sfq01310
Organism: Staphylococcus felis (Prokaryotes > Bacteria > Bacilli > Staphylococcus)
The steps and any description are KEGG's general ones. This genome's genes are matched to them by orthology.
Only part of this genome's gene assignments is listed here.
Class: Pathway map

Dissimilatory nitrate reduction, nitrate => ammonia (module M00530, partly present)
1) Nitrate => Nitrite. Nitrite + Acceptor + H2O <=> Nitrate + Reduced acceptor (R00798, EC 1.7.99.-). Catalysed by nitrate reductase / nitrite oxidoreductase, alpha subunit: C7J90_05055; nitrate reductase / nitrite oxidoreductase, beta subunit: narH (C7J90_05060); nitrate reductase gamma subunit: narI (C7J90_05070). Alternatively: Nitrate + Hydroquinone <=> Nitrite + Quinone + H2O (R09497, EC 1.7.5.1). Catalysed by nitrate reductase / nitrite oxidoreductase, alpha subunit: C7J90_05055; nitrate reductase / nitrite oxidoreductase, beta subunit: narH; nitrate reductase gamma subunit: narI.
2) Nitrite => Ammonia. Ammonia + 3 NAD+ + 2 H2O <=> Nitrite + 3 NADH + 3 H+ (R00787, EC 1.7.1.4). Catalysed by nitrite reductase [NAD(P)H] small subunit: nirD (C7J90_05040); nitrite reductase [NAD(P)H] large subunit: C7J90_05035.
